Triacylglycerol Degradation TG(22:1(13Z)/20:0/22:1(13Z)) (SMP0014148, PW015012)

Organism: Arabidopsis thaliana
Category: Metabolic

Steps
1. Water + TG(22:1(13Z)/20:0/22:1(13Z)) => DG(22:1(13Z)/20:0/0:0) + Hydrogen Ion + Erucic acid; enzyme: triacylglycerol lipase (SDP1); EC 3.1.1.3
2. Water + DG(22:1(13Z)/20:0/0:0) => MG(0:0/20:0/0:0) + Hydrogen Ion + Erucic acid; enzyme: diglyceride lipase (?); EC 3.1.1.34/3.1.1.79
3. MG(0:0/20:0/0:0) => MG(20:0/0:0/0:0); spontaneous
4. Water + MG(20:0/0:0/0:0) => Glycerol + Arachidic acid + Hydrogen Ion; enzyme: acylhydrolase (DSEL); EC 3.1.1.23
5. Glycerol + Adenosine triphosphate <=> Adenosine diphosphate + Hydrogen Ion + Glycerol 3-phosphate; enzyme: glycerol kinase (NHO1); EC 2.7.1.30
6. Transport: Glycerol 3-phosphate [Cytosol] => Glycerol 3-phosphate [Mitochondrial Inner Membrane]; transporter: glycerol 3-phosphate transporter (?)
7. Glycerol 3-phosphate + an electron-transfer quinone => Glycerone phosphate + electron-transfer quinol; enzyme: glycerol-3-phosphate dehydrogenase (SDP6); EC 1.1.5.3

Linked pathways
diacylglycerol and triacylglycerol biosynthesis via TG(22:1(13Z)/20:0/22:1(13Z))

Proteins
glycerol kinase (NHO1, Q9M8L4); acylhydrolase (DSEL, O49523); glycerol 3-phosphate transporter (?, Z0Z000); glycerol-3-phosphate dehydrogenase (SDP6, Q9SS48); diglyceride lipase (?, Z0Z000); triacylglycerol lipase (SDP1, Q9LZA6)

Metabolites
Adenosine diphosphate; Adenosine triphosphate; Arachidic acid; DG(22:1(13Z)/20:0/0:0); Erucic acid; Glycerol; Glycerol 3-phosphate; Glycerone phosphate; Hydrogen Ion; MG(0:0/20:0/0:0); MG(20:0/0:0/0:0); TG(22:1(13Z)/20:0/22:1(13Z)); Water; an electron-transfer quinone; electron-transfer quinol

Description
In higher plants, the primary seed storage reserve is triacylglycerol rather than carbohydrates. Thus, triacylglycerol degradation is an important pathway from which plants obtain energy for growth. First, triacylglycerol lipase, an enzyme localized to the oil body (storage vacuole) membrane, catalyzes the conversion of a triglyceride into a 1,2-diglyceride. Second, the predicted enzyme diglyceride lipase (coloured orange in the image) is theorized to catalyze the conversion of a 1,2-diglyceride iinto a 2-acylglycerol. Third, a 2-acylglycerol is spontaneously converted into a 1-monoglyceride. Fourth, acylhydrolase catalyzes the conversion of a 1-monoglyceride into glycerol. Fifth, glycerol kinase catalyzes the conversion of glycerol into glycerol 3-phosphate. Sixth, glycerol-3-phosphate dehydrogenase (coloured dark green in the image), localized to the mitochondrial inner membrane, catalyzes the conversion of glycerol 3-phosphate into glycerone phosphate.

References
PMID 22303259, PMID 21477884, PMID 14756771, PMID 12586344